Cysteine Metabolism in an organism or community that the file does not name
Subsystem of SRR9205963.asm1 (Gibbons-Lab/2021_microbiome_course_data), a genome-scale metabolic model of an organism or community that the file does not name. It holds 15 reactions and 15 genes.
The model file names no subsystems; reactions are grouped by the subsystem or pathway that their identifiers have in BiGG, VMH, KEGG or MetaCyc, so a group may be only a fragment of its pathway.

1. 3-sulfino-alanine transaminase (irreversible), EC 2.6.1.1
   3-Sulfino-L-alanine + 2-Oxoglutarate + H+ <-> 3-Sulfinopyruvate + L-Glutamate  (cytosol)
   Genes: k141_49_24 or k141_63_69

2. Adenylyl-sulfate kinase, EC 2.7.1.25
   Adenosine 5'-phosphosulfate + ATP -> ADP + H+ + 3'-Phosphoadenylyl sulfate  (cytosol)

3. Phosphoadenylyl-sulfate reductase (thioredoxin), EC 1.8.4.8
   3'-Phosphoadenylyl sulfate + Reduced thioredoxin -> 2 H+ + Adenosine 3',5'-bisphosphate + Sulfite + Oxidized thioredoxin  (cytosol)
   Genes: k141_35_14 or k141_39_197 or k141_62_36

4. 3',5'-bisphosphate nucleotidase, EC 3.1.3.7, 3.1.3.97
   H2O + Adenosine 3',5'-bisphosphate -> AMP + Phosphate  (cytosol)
   Genes: k141_8_34

5. Sulfite reductase (NADPH2), EC 1.8.1.2
   5 H+ + 3 NADPH + Sulfite -> 3 H2O + Hydrogen sulfide + 3 NADP+  (cytosol)
   Genes: k141_8_28

6. Cysteine synthase, EC 2.5.1.47, 2.5.1.65
   O-Acetyl-L-serine + Hydrogen sulfide -> Acetate + L-Cysteine + H+  (cytosol)
   Genes: k141_62_125 or k141_63_103

7. Cysteine Desulfhydrase, EC 4.4.1.1, 4.4.1.28, 4.4.1.8
   L-Cysteine + H2O -> Hydrogen sulfide + Ammonium + Pyruvate  (cytosol)
   Genes: k141_49_24 or k141_62_125 or k141_77_32

8. Cysteine synthase, EC 2.5.1.47, 2.5.1.65
   O-Acetyl-L-serine + Hydrogen sulfide -> Acetate + L-Cysteine + H+  (cytosol)
   Genes: k141_63_103

9. Cysteine transaminase, EC 2.6.1.1, 2.6.1.3
   2-Oxoglutarate + L-Cysteine -> L-Glutamate + Mercaptopyruvate  (cytosol)
   Genes: k141_49_24 or k141_63_69

10. Alanyl aminopeptidase (cys-gly), EC 3.4.11.1, 3.4.11.2, 3.4.11.23, 3.4.13.-, 3.4.13.18
   Cys Gly + H2O -> L-Cysteine + Glycine  (cytosol)
   Genes: k141_31_151 or k141_35_8 or k141_50_110 or k141_72_13

11. ASPA2
   3-Sulfino-L-alanine + 2-Oxoglutarate + H+ -> 3-Sulfinopyruvate + L-Glutamate  (cytosol)

12. Serine O-acetyltransferase, EC 2.3.1.30
   Acetyl-CoA + L-Serine <-> O-Acetyl-L-serine + CoA  (cytosol)
   Genes: k141_39_7

13. Cysteine synthase  Thiosulfate, EC 2.5.1.47, 2.5.1.49, 4.2.99.8
   O-Acetyl-L-serine + Reduced thioredoxin + Thiosulfate -> Acetate + L-Cysteine + H+ + Sulfite + Oxidized thioredoxin  (cytosol)
   Genes: k141_62_125 or k141_63_103

14. O-acetyl-L-serine sulfhydrylase, EC 2.5.1.47
   O-Acetyl-L-serine + Thiosulfate -> Acetate + S-Sulfo-L-cysteine  (cytosol)
   Genes: k141_63_103

15. S-sulfo-L-cysteine sulfite lyase
   2 Reduced glutathione + S-Sulfo-L-cysteine -> L-Cysteine + Oxidized glutathione + H+ + Sulfite  (cytosol)

Genes: k141_49_24, k141_63_69, k141_62_125, k141_63_103, k141_31_151, k141_35_8, k141_50_110, k141_72_13, k141_8_34, k141_77_32, k141_35_14, k141_39_197, k141_62_36, k141_39_7, k141_8_28